Leukotriene metabolism in Homo sapiens
Subsystem of Th1_Cell_SpecificModel (HelikarLab/COMO), a genome-scale metabolic model of Homo sapiens. It holds 3 reactions and 11 genes.

1. Carbonyl Reductase (NADPH) (HMR_1102), EC 1.1.1.184
   Leukotriene B4 + NADP+ → 12-Oxo-Leukotriene B4 + H+ + NADPH  (mitochondrion)
   Genes: DHRS4 or CBR1 or CBR3

2. Alcohol Dehydrogenase (HMR_1129), EC 1.1.1.1
   W-Hydroxyl Leukotriene B4 + NAD+ ⇌ 20-Oxo-Leukotriene B4 + H+ + NADH  (cytoplasm)
   Genes: ADHFE1 or ADH6 or ADH1A or ADH7 or ADH1B or ADH5 or ADH4 or ADH1C

3. Carbonyl Reductase (NADPH) (HMR_1280), EC 1.1.1.184
   10,11-Dihydro-12-Epi-Leukotriene B4 + NADP+ ⇌ 10,11-Dihydro-12-Oxo-Ltb4 + H+ + NADPH  (cytoplasm)
   Genes: DHRS4 or CBR1 or CBR3